One subsystem of Path2Models BMID000000140678, a genome-scale metabolic model of Brevibacillus brevis (strain 47 / JCM 6285 / NBRC 100599): 8 reactions and 14 genes.
The model assigns no subsystems; reactions are grouped by the KEGG pathway of their KEGG reaction, so a group may be only a fragment of its pathway. Arrows are two-way because the pipeline did not curate directions.

reaction | equation | compartment | EC | gene rule | PMID
R05298 | pyruvate + propanal <=> 4-hydroxy-2-oxohexanoate | intracellular | 4.1.3.-, 4.1.3.39 | BBR47_29780 or MetaCyc_GHYS_3106_MONOMER | -
R05297 | 2-Hydroxy-cis-hex-2,4-dienoate + H2O <=> 4-hydroxy-2-oxohexanoate | intracellular | 4.2.1.132, 4.2.1.80 | MetaCyc_GHYS_3104_MONOMER | -
R02601 | H2O + 2-Hydroxy-2,4-pentadienoate <=> 4-hydroxy-2-oxopentanoate | intracellular | 4.2.1.-, 4.2.1.80 | MetaCyc_GHYS_3104_MONOMER | -
4-hydroxy-2-oxopentanoate pyruvate-lyase (acetaldehyde-forming) | pyruvate + acetaldehyde <=> 4-hydroxy-2-oxopentanoate | intracellular | 4.1.3.39 | BBR47_29780 or MetaCyc_GHYS_3106_MONOMER | -
acetaldehyde:NAD+ oxidoreductase (CoA-acetylating) | H(+) + NADH(2-) + acetyl-CoA(4-) <=> CoA + acetaldehyde + NAD(+) | intracellular | 1.2.1.10 | BBR47_29770 or MetaCyc_GHYS_2219_MONOMER or MetaCyc_GHYS_3148_MONOMER or MetaCyc_GHYS_4506_MONOMER or MetaCyc_GHYS_4717_MONOMER or MetaCyc_GHYS_5821_MONOMER or MetaCyc_GHYS_5926_MONOMER or MetaCyc_GHYS_3105_MONOMER | -
2-hydroxy-5-methyl-cis,cis-muconic semialdehyde:NAD+ 6-oxidoreductase | H2O + 2-Hydroxy-5-methyl-cis,cis-muconic semialdehyde + NAD(+) <=> H(+) + H(+) + NADH(2-) + 2-Hydroxy-5-methyl-cis,cis-muconate | intracellular | 1.2.1.32 | BBR47_29750 | -
2-Hydroxy-5-methyl-cis,cis-muconate 2-Oxo-5-methyl-cis-muconate isomerase | 2-Hydroxy-5-methyl-cis,cis-muconate <=> 5-methyl-2-oxo-3-hexene-1,6-dioate | intracellular | 5.3.2.- | BBR47_19320 | -
2-Oxo-5-methyl-cis-muconate carboxy-lyase | H(+) + 5-methyl-2-oxo-3-hexene-1,6-dioate <=> CO(2) + 2-Hydroxy-cis-hex-2,4-dienoate | intracellular | 4.1.1.77 | BBR47_29790 | -

Subsystem: Xylene degradation